Pathway: Microbial metabolism in diverse environments - Streptococcus parasuis
KEGG pathway spab01120
Organism: Streptococcus parasuis (Prokaryotes > Bacteria > Bacilli > Streptococcus)
Derived from the reference map by orthology, which does not show that the pathway is active here.
Class: Pathway map

## Pentose phosphate pathway, oxidative phase, glucose-6P => ribulose-5P (module M00006, complete in this genome)
Step 1: beta-D-Glucose 6-phosphate <=> D-Glucono-1,5-lactone 6-phosphate. beta-D-Glucose 6-phosphate + NADP+ <=> D-Glucono-1,5-lactone 6-phosphate + NADPH + H+ (R02736, EC 1.1.1.363, 1.1.1.49). Catalysed by glucose-6-phosphate 1-dehydrogenase: zwf (KQ224_10950). Alternatively: beta-D-Glucose 6-phosphate + NAD+ <=> D-Glucono-1,5-lactone 6-phosphate + NADH + H+ (R10907, EC 1.1.1.363). Catalysed by glucose-6-phosphate 1-dehydrogenase: zwf.
Step 2: D-Glucono-1,5-lactone 6-phosphate <=> 6-Phospho-D-gluconate. D-Glucono-1,5-lactone 6-phosphate + H2O <=> 6-Phospho-D-gluconate (R02035, EC 3.1.1.31). Catalysed by 6-phosphogluconolactonase: KQ224_10355.
Step 3: 6-Phospho-D-gluconate <=> D-Ribulose 5-phosphate. 6-Phospho-D-gluconate + NADP+ <=> D-Ribulose 5-phosphate + CO2 + NADPH + H+ (R01528, EC 1.1.1.44). Catalysed by 6-phosphogluconate dehydrogenase: gndA (KQ224_04005). Alternatively: 6-Phospho-D-gluconate + NAD+ <=> D-Ribulose 5-phosphate + CO2 + NADH + H+ (R10221, EC 1.1.1.343). Catalysed by 6-phosphogluconate dehydrogenase: gndA.

## Phosphate acetyltransferase-acetate kinase pathway, acetyl-CoA => acetate (module M00579, complete in this genome)
Step 1: Acetyl-CoA <=> Acetyl phosphate. Acetyl-CoA + Orthophosphate <=> CoA + Acetyl phosphate (R00230, EC 2.3.1.8). Catalysed by phosphate acetyltransferase: pta (KQ224_01460).
Step 2: Acetyl phosphate <=> Acetate. ATP + Acetate <=> ADP + Acetyl phosphate (R00315, EC 2.7.2.1). Catalysed by acetate kinase: KQ224_07650.

## Pentose phosphate pathway (Pentose phosphate cycle) (module M00004, partly present)
Step 1: beta-D-Glucose 6-phosphate <=> D-Glucono-1,5-lactone 6-phosphate. Reaction R02736 (zwf), as in step 1 of module M00006. Alternatively: Reaction R10907 (zwf), as in step 1 of module M00006.
Step 2: D-Glucono-1,5-lactone 6-phosphate <=> 6-Phospho-D-gluconate. Reaction R02035 (KQ224_10355), as in step 2 of module M00006.
Step 3: 6-Phospho-D-gluconate <=> D-Ribulose 5-phosphate. Reaction R01528 (gndA), as in step 3 of module M00006. Alternatively: Reaction R10221 (gndA), as in step 3 of module M00006.
Step 4: D-Ribulose 5-phosphate <=> D-Xylulose 5-phosphate (R01529, EC 5.1.3.1). Catalysed by ribulose-phosphate 3-epimerase: rpe (KQ224_05815).
Step 5: From the product of step 3: D-Ribulose 5-phosphate <=> D-Ribose 5-phosphate. D-Ribose 5-phosphate <=> D-Ribulose 5-phosphate (R01056, EC 5.3.1.6). Catalysed by ribose 5-phosphate isomerase A: rpiA (KQ224_02900).
Step 6: D-Ribose 5-phosphate + D-Xylulose 5-phosphate <=> Sedoheptulose 7-phosphate + D-Glyceraldehyde 3-phosphate. Sedoheptulose 7-phosphate + D-Glyceraldehyde 3-phosphate <=> D-Ribose 5-phosphate + D-Xylulose 5-phosphate (R01641, EC 2.2.1.1). Catalysed by transketolase: tkt (KQ224_06095).
Step 7: Sedoheptulose 7-phosphate + D-Glyceraldehyde 3-phosphate <=> D-Erythrose 4-phosphate + D-Fructose 6-phosphate. Reaction R08575. No gene is listed for this step.
Step 8: D-Erythrose 4-phosphate + D-Xylulose 5-phosphate <=> D-Fructose 6-phosphate + D-Glyceraldehyde 3-phosphate. D-Fructose 6-phosphate + D-Glyceraldehyde 3-phosphate <=> D-Erythrose 4-phosphate + D-Xylulose 5-phosphate (R01067, EC 2.2.1.1). Catalysed by transketolase: tkt.
Step 9: D-Fructose 6-phosphate <=> alpha-D-Glucose 6-phosphate. alpha-D-Glucose 6-phosphate <=> D-Fructose 6-phosphate (R13199, EC 5.3.1.9). Catalysed by glucose-6-phosphate isomerase: KQ224_06070.
Step 10: alpha-D-Glucose 6-phosphate <=> beta-D-Glucose 6-phosphate (R02739, EC 5.3.1.9). Catalysed by glucose-6-phosphate isomerase: KQ224_06070.

## Reductive pentose phosphate cycle (Calvin cycle) (module M00165, partly present)
Step 1: CO2 + D-Ribulose 1,5-bisphosphate <=> 3-Phospho-D-glycerate. Reaction R00024. No gene is listed for this step.
Step 2: 3-Phospho-D-glycerate <=> 3-Phospho-D-glyceroyl phosphate. ATP + 3-Phospho-D-glycerate <=> ADP + 3-Phospho-D-glyceroyl phosphate (R01512, EC 2.7.2.3). Catalysed by phosphoglycerate kinase: KQ224_07740.
Step 3: 3-Phospho-D-glyceroyl phosphate <=> D-Glyceraldehyde 3-phosphate. D-Glyceraldehyde 3-phosphate + Orthophosphate + NAD+ <=> 3-Phospho-D-glyceroyl phosphate + NADH + H+ (R01061, EC 1.2.1.12). Catalysed by glyceraldehyde 3-phosphate dehydrogenase (phosphorylating): gap (KQ224_07725), gap (KQ224_07850).
Step 4: D-Glyceraldehyde 3-phosphate <=> Glycerone phosphate (R01015, EC 5.3.1.1). Catalysed by triosephosphate isomerase (TIM): tpiA (KQ224_03505).
Step 5: D-Glyceraldehyde 3-phosphate + Glycerone phosphate <=> D-Fructose 1,6-bisphosphate. D-Fructose 1,6-bisphosphate <=> Glycerone phosphate + D-Glyceraldehyde 3-phosphate (R01068, EC 4.1.2.13). Catalysed by fructose-bisphosphate aldolase, class II: KQ224_04680.
Step 6: D-Fructose 1,6-bisphosphate <=> D-Fructose 6-phosphate. Reaction R00762. No gene is listed for this step.
Step 7: D-Fructose 6-phosphate + D-Glyceraldehyde 3-phosphate <=> D-Erythrose 4-phosphate + D-Xylulose 5-phosphate. Reaction R01067 (tkt), as in step 8 of module M00004.
Step 8: D-Erythrose 4-phosphate + Glycerone phosphate <=> Sedoheptulose 1,7-bisphosphate. Sedoheptulose 1,7-bisphosphate <=> Glycerone phosphate + D-Erythrose 4-phosphate (R01829, EC 4.1.2.13). Catalysed by fructose-bisphosphate aldolase, class II: KQ224_04680.
Step 9: From the product of step 7: D-Erythrose 4-phosphate + D-Fructose 6-phosphate <=> Sedoheptulose 7-phosphate + D-Glyceraldehyde 3-phosphate. Reaction R08575. No gene is listed for this step.
Step 10: From the product of step 8: Sedoheptulose 1,7-bisphosphate <=> Sedoheptulose 7-phosphate. Reaction R01845. No gene is listed for this step.
Step 11: Sedoheptulose 7-phosphate + D-Glyceraldehyde 3-phosphate <=> D-Ribose 5-phosphate + D-Xylulose 5-phosphate. Reaction R01641 (tkt), as in step 6 of module M00004.
Step 12: D-Ribose 5-phosphate <=> D-Ribulose 5-phosphate. Reaction R01056 (rpiA), as in step 5 of module M00004.
Step 13: From the product of step 11: D-Xylulose 5-phosphate <=> D-Ribulose 5-phosphate. Reaction R01529 (rpe), as in step 4 of module M00004.
Step 14: D-Ribulose 5-phosphate <=> D-Ribulose 1,5-bisphosphate. Reaction R01523. No gene is listed for this step.

## Further reactions
* Acetyl-CoA <=> Malonyl-CoA. ATP + Acetyl-CoA + HCO3- <=> ADP + Orthophosphate + Malonyl-CoA (R00742, EC 6.4.1.2). Catalysed by acetyl-CoA carboxylase, biotin carboxylase subunit: KQ224_04275; acetyl-CoA carboxylase carboxyl transferase subunit alpha: KQ224_04265; acetyl-CoA carboxylase carboxyl transferase subunit beta: accD (KQ224_04270); acetyl-CoA carboxylase biotin carboxyl carrier protein: accB (KQ224_04285).
* Acetoacetyl-CoA <=> Acetyl-CoA. 2 Acetyl-CoA <=> CoA + Acetoacetyl-CoA (R00238, EC 2.3.1.9). Catalysed by acetyl-CoA C-acetyltransferase: KQ224_09305.
* Catechol <=> 2-Hydroxymuconate semialdehyde. Catechol + Oxygen <=> 2-Hydroxymuconate semialdehyde (R00816, EC 1.13.11.2). Catalysed by catechol 2,3-dioxygenase: KQ224_03675.
* 2-Hydroxymuconate <=> gamma-Oxalocrotonate (R03966, EC 5.3.2.6). Catalysed by 4-oxalocrotonate tautomerase: KQ224_00925.
* Acetaldehyde <=> Acetyl-CoA. Acetaldehyde + CoA + NAD+ <=> Acetyl-CoA + NADH + H+ (R00228, EC 1.2.1.10). Catalysed by acetaldehyde dehydrogenase / alcohol dehydrogenase: adhE (KQ224_08370).
* 4-Methylcatechol <=> 2-Hydroxy-5-methyl-cis,cis-muconic semialdehyde. 4-Methylcatechol + Oxygen <=> 2-Hydroxy-5-methyl-cis,cis-muconic semialdehyde (R05295, EC 1.13.11.2). Catalysed by catechol 2,3-dioxygenase: KQ224_03675.
* 2-Hydroxy-5-methyl-cis,cis-muconate <=> 2-Oxo-5-methyl-cis-muconate (R05389, EC 5.3.2.6). Catalysed by 4-oxalocrotonate tautomerase: KQ224_00925.
* Phosphoenolpyruvate <=> Oxaloacetate. Orthophosphate + Oxaloacetate <=> H2O + Phosphoenolpyruvate + CO2 (R00345, EC 4.1.1.31). Catalysed by phosphoenolpyruvate carboxylase: ppc (KQ224_03530).
* 2-Oxoglutarate <=> Isocitrate. Isocitrate + NADP+ <=> 2-Oxoglutarate + CO2 + NADPH + H+ (R00267, EC 1.1.1.42). Catalysed by isocitrate dehydrogenase: icd (KQ224_10895).
* Isocitrate <=> cis-Aconitate. Isocitrate <=> cis-Aconitate + H2O (R01900, EC 4.2.1.3). Catalysed by aconitate hydratase A / 2-methylisocitrate dehydratase: acnA (KQ224_10885).
* cis-Aconitate <=> Citrate. Citrate <=> cis-Aconitate + H2O (R01325, EC 4.2.1.3). Catalysed by aconitate hydratase A / 2-methylisocitrate dehydratase: acnA.
* Oxaloacetate + Acetyl-CoA <=> Citrate. Citrate + CoA <=> Acetyl-CoA + H2O + Oxaloacetate (R00351, EC 2.3.3.5). Catalysed by 2-methylcitrate synthase: KQ224_10890.
* Isocitrate <=> Oxalosuccinate. Isocitrate + NADP+ <=> Oxalosuccinate + NADPH + H+ (R01899, EC 1.1.1.42). Catalysed by isocitrate dehydrogenase: icd.
* Oxalosuccinate <=> 2-Oxoglutarate. Oxalosuccinate <=> 2-Oxoglutarate + CO2 (R00268, EC 1.1.1.42). Catalysed by isocitrate dehydrogenase: icd.
* 2-Oxoglutarate <=> L-Glutamate. L-Glutamate + NADP+ + H2O <=> 2-Oxoglutarate + Ammonia + NADPH + H+ (R00248, EC 1.4.1.4). Catalysed by glutamate dehydrogenase (NADP+): gdhA (KQ224_08150).
* Glycine <=> L-Serine. 5,10-Methylenetetrahydrofolate + Glycine + H2O <=> Tetrahydrofolate + L-Serine (R00945, EC 2.1.2.1). Catalysed by glycine hydroxymethyltransferase: KQ224_00960.
* D-Glycerate <=> 2-Phospho-D-glycerate. D-Glycerate + ATP <=> 2-Phospho-D-glycerate + ADP (R08572, EC 2.7.1.165). Catalysed by glycerate 2-kinase: KQ224_10330.
* 2-Phospho-D-glycerate <=> Phosphoenolpyruvate. 2-Phospho-D-glycerate <=> Phosphoenolpyruvate + H2O (R00658, EC 4.2.1.11). Catalysed by enolase 1/2/3: eno (KQ224_10340).
* Formate + Tetrahydrofolate <=> 10-Formyltetrahydrofolate. Tetrahydrofolate + Formate + ATP <=> ADP + Orthophosphate + 10-Formyltetrahydrofolate (R00943, EC 6.3.4.3). Catalysed by formate--tetrahydrofolate ligase: KQ224_01925.
* 10-Formyltetrahydrofolate <=> 5,10-Methenyltetrahydrofolate. 5,10-Methenyltetrahydrofolate + H2O <=> 10-Formyltetrahydrofolate + H+ (R01655, EC 3.5.4.9). Catalysed by methylenetetrahydrofolate dehydrogenase (NADP+) / methenyltetrahydrofolate cyclohydrolase: KQ224_09200.
* 5,10-Methenyltetrahydrofolate <=> 5,10-Methylenetetrahydrofolate. 5,10-Methylenetetrahydrofolate + NADP+ <=> 5,10-Methenyltetrahydrofolate + NADPH (R01220, EC 1.5.1.5). Catalysed by methylenetetrahydrofolate dehydrogenase (NADP+) / methenyltetrahydrofolate cyclohydrolase: KQ224_09200.
* 5,10-Methylenetetrahydrofolate <=> 5-Methyltetrahydrofolate. 5-Methyltetrahydrofolate + NAD+ <=> 5,10-Methylenetetrahydrofolate + NADH + H+ (R07168, EC 1.5.1.54). Catalysed by methylenetetrahydrofolate reductase (NADH): metF (KQ224_04215).
* L-Aspartate <=> 4-Phospho-L-aspartate. ATP + L-Aspartate <=> ADP + 4-Phospho-L-aspartate (R00480, EC 2.7.2.4). Catalysed by aspartate kinase: KQ224_04335.
* 4-Phospho-L-aspartate <=> L-Aspartate 4-semialdehyde. L-Aspartate 4-semialdehyde + Orthophosphate + NADP+ <=> 4-Phospho-L-aspartate + NADPH + H+ (R02291, EC 1.2.1.11). Catalysed by aspartate-semialdehyde dehydrogenase: KQ224_01880.
* D-Fructose 6-phosphate <=> D-Fructose 1,6-bisphosphate. ATP + D-Fructose 6-phosphate <=> ADP + D-Fructose 1,6-bisphosphate (R00756, EC 2.7.1.11). Catalysed by 6-phosphofructokinase 1: pfkA (KQ224_02740).
* (Z)-But-2-ene-1,2,3-tricarboxylate <=> (2S,3R)-3-Hydroxybutane-1,2,3-tricarboxylate. (2S,3R)-3-Hydroxybutane-1,2,3-tricarboxylate <=> (Z)-But-2-ene-1,2,3-tricarboxylate + H2O (R04425, EC 4.2.1.99). Catalysed by aconitate hydratase A / 2-methylisocitrate dehydratase: acnA.
* Pyruvate <=> Phosphoenolpyruvate. ATP + Pyruvate <=> ADP + Phosphoenolpyruvate (R00200, EC 2.7.1.40). Catalysed by pyruvate kinase: pyk (KQ224_02735).
* Pyruvate <=> Acetyl-CoA. Pyruvate + CoA + NAD+ <=> Acetyl-CoA + CO2 + NADH + H+ (R00209, EC 1.2.1.104). Catalysed by pyruvate dehydrogenase E1 component subunit alpha: KQ224_04505; pyruvate dehydrogenase E1 component subunit beta: KQ224_04500; dihydrolipoyl dehydrogenase: lpdA (KQ224_04490); pyruvate dehydrogenase E2 component (dihydrolipoyllysine-residue acetyltransferase): KQ224_04495.
* Pyruvate <=> Acetyl-CoA. Acetyl-CoA + Formate <=> CoA + Pyruvate (R00212, EC 2.3.1.54). Catalysed by formate C-acetyltransferase: pflB (KQ224_08045).
* 2-Oxoglutarate <=> Succinyl-CoA. 2-Oxoglutarate + CoA + NAD+ <=> Succinyl-CoA + CO2 + NADH + H+ (R08549, EC 1.2.1.105). Catalysed by dihydrolipoyl dehydrogenase: lpdA.
* 3-Phospho-D-glycerate <=> 3-Phosphonooxypyruvate. 3-Phospho-D-glycerate + NAD+ <=> 3-Phosphonooxypyruvate + NADH + H+ (R01513, EC 1.1.1.95). Catalysed by D-3-phosphoglycerate dehydrogenase / 2-oxoglutarate reductase: KQ224_10680.
* D-Glyceraldehyde 3-phosphate <=> 3-Phospho-D-glycerate. D-Glyceraldehyde 3-phosphate + NADP+ + H2O <=> 3-Phospho-D-glycerate + NADPH + H+ (R01058, EC 1.2.1.9). Catalysed by glyceraldehyde-3-phosphate dehydrogenase (NADP+): KQ224_10910.
* D-Ribose 5-phosphate <=> 5-Phospho-alpha-D-ribose 1-diphosphate. ATP + D-Ribose 5-phosphate <=> AMP + 5-Phospho-alpha-D-ribose 1-diphosphate (R01049, EC 2.7.6.1). Catalysed by ribose-phosphate pyrophosphokinase: KQ224_01485, KQ224_06580.
* L-Serine <=> O-Acetyl-L-serine. L-Serine + Acetyl-CoA <=> O-Acetyl-L-serine + CoA (R00586, EC 2.3.1.30). Catalysed by serine O-acetyltransferase: cysE (KQ224_05515).
* Hydrogen sulfide + O-Acetyl-L-serine <=> Acetate + L-Cysteine. O-Acetyl-L-serine + Hydrogen sulfide <=> L-Cysteine + Acetate (R00897, EC 2.5.1.47). Catalysed by cysteine synthase: cysK (KQ224_05095).
* L-Serine <=> 5,10-Methylenetetrahydromethanopterin. L-Serine + 5,6,7,8-Tetrahydromethanopterin <=> 5,10-Methylenetetrahydromethanopterin + Glycine + H2O (R09099, EC 2.1.2.1). Catalysed by glycine hydroxymethyltransferase: KQ224_00960.
* 2-Phospho-D-glycerate <=> 3-Phospho-D-glycerate (R01518, EC 5.4.2.11). Catalysed by 2,3-bisphosphoglycerate-dependent phosphoglycerate mutase: KQ224_06890, KQ224_09310.
* alpha-D-Glucose 6-phosphate <=> beta-D-Fructose 6-phosphate (R02740, EC 5.3.1.9). Catalysed by glucose-6-phosphate isomerase: KQ224_06070.
* 2,3-Dihydroxytoluene <=> 2-Hydroxy-6-keto-2,4-heptadienoate. 2,3-Dihydroxytoluene + Oxygen <=> 2-Hydroxy-6-keto-2,4-heptadienoate (R04089, EC 1.13.11.2). Catalysed by catechol 2,3-dioxygenase: KQ224_03675.
* L-Aspartate 4-semialdehyde <=> (2S,4S)-4-Hydroxy-2,3,4,5-tetrahydrodipicolinate. L-Aspartate 4-semialdehyde + Pyruvate <=> (2S,4S)-4-Hydroxy-2,3,4,5-tetrahydrodipicolinate + H2O (R10147, EC 4.3.3.7). Catalysed by 4-hydroxy-tetrahydrodipicolinate synthase: dapA (KQ224_01875).
* Ammonia <=> L-Glutamine. ATP + L-Glutamate + Ammonia <=> ADP + Orthophosphate + L-Glutamine (R00253, EC 6.3.1.2). Catalysed by glutamine synthetase: glnA (KQ224_07755).
* Acrylic acid <=> Acrylamide. Acrylic acid + Ammonia <=> Acrylamide + H2O (R05551, EC 3.5.1.4). Catalysed by amidase: KQ224_08945.
* 3'-Phosphoadenylyl sulfate <=> Adenylyl sulfate. 3'-Phosphoadenylyl sulfate + H2O <=> Adenylyl sulfate + Orthophosphate (R00508, EC 3.1.3.7). Catalysed by bifunctional oligoribonuclease and PAP phosphatase NrnA: KQ224_03135.
* O-Succinyl-L-homoserine + Hydrogen sulfide <=> L-Homocysteine + Succinate (R01288, EC 2.5.1.48). Catalysed by cystathionine gamma-synthase: KQ224_10240.
* D-Glucose 1-phosphate <=> UDP-glucose. UTP + D-Glucose 1-phosphate <=> Diphosphate + UDP-glucose (R00289, EC 2.7.7.9). Catalysed by UTP--glucose-1-phosphate uridylyltransferase: galU (KQ224_06035).
* UDP-glucose <=> UDP-glucuronate. UDP-glucose + H2O + 2 NAD+ <=> UDP-glucuronate + 2 NADH + 2 H+ (R00286, EC 1.1.1.22). Catalysed by UDPglucose 6-dehydrogenase: KQ224_10000, KQ224_10020.
* O-Phospho-L-serine <=> L-Serine. O-Phospho-L-serine + H2O <=> L-Serine + Orthophosphate (R00582, EC 3.1.3.3). Catalysed by phosphoserine phosphatase: serB (KQ224_03075).
* Ethanol <=> Acetaldehyde. Ethanol + NAD+ <=> Acetaldehyde + NADH + H+ (R00754, EC 1.1.1.1). Catalysed by acetaldehyde dehydrogenase / alcohol dehydrogenase: adhE.
* D-Fructose 1-phosphate <=> Glycerone phosphate. D-Fructose 1-phosphate <=> Glycerone phosphate + D-Glyceraldehyde (R02568, EC 4.1.2.13). Catalysed by fructose-bisphosphate aldolase, class II: KQ224_04680.
* beta-D-Glucose <=> beta-D-Glucose 6-phosphate. ATP + beta-D-Glucose <=> ADP + beta-D-Glucose 6-phosphate (R01600, EC 2.7.1.2). Catalysed by glucokinase: KQ224_00880.
* alpha-D-Glucose <=> alpha-D-Glucose 6-phosphate. ATP + alpha-D-Glucose <=> ADP + alpha-D-Glucose 6-phosphate (R01786, EC 2.7.1.2). Catalysed by glucokinase: KQ224_00880.
* D-Glucose 1-phosphate <=> alpha-D-Glucose 6-phosphate (R00959, EC 5.4.2.2). Catalysed by phosphoglucomutase: KQ224_01970.
* Butanal <=> Butanoyl-CoA. Butanal + CoA + NAD+ <=> Butanoyl-CoA + NADH + H+ (R01172, EC 1.2.1.10). Catalysed by acetaldehyde dehydrogenase / alcohol dehydrogenase: adhE.
* Benzoyl phosphate <=> Benzoate. Benzoyl phosphate + H2O <=> Benzoate + Orthophosphate (R01421, EC 3.6.1.7). Catalysed by acylphosphatase: KQ224_03920.
* L-Homoserine <=> O-Phospho-L-homoserine. ATP + L-Homoserine <=> ADP + O-Phospho-L-homoserine (R01771, EC 2.7.1.39). Catalysed by homoserine kinase: thrB (KQ224_00775).
* O-Phospho-L-homoserine <=> L-Threonine. O-Phospho-L-homoserine + H2O <=> L-Threonine + Orthophosphate (R01466, EC 4.2.3.1). Catalysed by threonine synthase: thrC (KQ224_08855).
* L-Threonine <=> Glycine. L-Threonine <=> Glycine + Acetaldehyde (R00751, EC 4.1.2.48). Catalysed by threonine aldolase: KQ224_01105.
* L-Homoserine <=> L-Aspartate 4-semialdehyde. L-Homoserine + NAD+ <=> L-Aspartate 4-semialdehyde + NADH + H+ (R01773, EC 1.1.1.3). Catalysed by homoserine dehydrogenase: KQ224_00770.
* L-Homoserine <=> L-Aspartate 4-semialdehyde. L-Homoserine + NADP+ <=> L-Aspartate 4-semialdehyde + NADPH + H+ (R01775, EC 1.1.1.3). Catalysed by homoserine dehydrogenase: KQ224_00770.
* L-Homoserine <=> O-Succinyl-L-homoserine. Succinyl-CoA + L-Homoserine <=> CoA + O-Succinyl-L-homoserine (R01777, EC 2.3.1.46). Catalysed by homoserine O-succinyltransferase/O-acetyltransferase: metA (KQ224_01720).
* (S)-Lactate <=> Pyruvate. (S)-Lactate + NAD+ <=> Pyruvate + NADH + H+ (R00703, EC 1.1.1.27). Catalysed by L-lactate dehydrogenase: KQ224_01530.
* N-Succinyl-LL-2,6-diaminoheptanedioate <=> LL-2,6-Diaminoheptanedioate. N-Succinyl-LL-2,6-diaminoheptanedioate + H2O <=> Succinate + LL-2,6-Diaminoheptanedioate (R02734, EC 3.5.1.18). Catalysed by succinyl-diaminopimelate desuccinylase: KQ224_04170.
* meso-2,6-Diaminoheptanedioate <=> L-Lysine. meso-2,6-Diaminoheptanedioate <=> L-Lysine + CO2 (R00451, EC 4.1.1.20). Catalysed by diaminopimelate decarboxylase: KQ224_03895.
* D-Fructose <=> D-Fructose 1-phosphate. Protein N(pi)-phospho-L-histidine + D-Fructose <=> Protein histidine + D-Fructose 1-phosphate (R03232, EC 2.7.1.202). Catalysed by fructose PTS system EIIBC or EIIC component: KQ224_00845.
* O-Phospho-L-serine <=> 3-Phosphonooxypyruvate. O-Phospho-L-serine + 2-Oxoglutarate <=> 3-Phosphonooxypyruvate + L-Glutamate (R04173, EC 2.6.1.52). Catalysed by phosphoserine aminotransferase: serC (KQ224_10670).
* 2,3,4,5-Tetrahydrodipicolinate <=> (2S,4S)-4-Hydroxy-2,3,4,5-tetrahydrodipicolinate. 2,3,4,5-Tetrahydrodipicolinate + NAD+ + H2O <=> (2S,4S)-4-Hydroxy-2,3,4,5-tetrahydrodipicolinate + NADH + H+ (R04198, EC 1.17.1.8). Catalysed by 4-hydroxy-tetrahydrodipicolinate reductase: dapB (KQ224_00860).
* 2,3,4,5-Tetrahydrodipicolinate <=> (2S,4S)-4-Hydroxy-2,3,4,5-tetrahydrodipicolinate. 2,3,4,5-Tetrahydrodipicolinate + NADP+ + H2O <=> (2S,4S)-4-Hydroxy-2,3,4,5-tetrahydrodipicolinate + NADPH + H+ (R04199, EC 1.17.1.8). Catalysed by 4-hydroxy-tetrahydrodipicolinate reductase: dapB.
* 2,3,4,5-Tetrahydrodipicolinate <=> N-Succinyl-2-L-amino-6-oxoheptanedioate. Succinyl-CoA + 2,3,4,5-Tetrahydrodipicolinate + H2O <=> CoA + N-Succinyl-2-L-amino-6-oxoheptanedioate (R04365, EC 2.3.1.117). Catalysed by 2,3,4,5-tetrahydropyridine-2,6-dicarboxylate N-succinyltransferase: dapD (KQ224_06060).
* N-Succinyl-LL-2,6-diaminoheptanedioate <=> N-Succinyl-2-L-amino-6-oxoheptanedioate. N-Succinyl-LL-2,6-diaminoheptanedioate + 2-Oxoglutarate <=> N-Succinyl-2-L-amino-6-oxoheptanedioate + L-Glutamate (R04475, EC 2.6.1.17). Catalysed by acetylornithine/N-succinyldiaminopimelate aminotransferase: KQ224_10495.
* 3-Sulfocatechol <=> 2-Hydroxymuconate. 3-Sulfocatechol + Oxygen + H2O <=> 2-Hydroxymuconate + Sulfite (R07795, EC 1.13.11.2). Catalysed by catechol 2,3-dioxygenase: KQ224_03675.
* trans-3-Chloro-2-propene-1-ol <=> trans-3-Chloroallyl aldehyde. trans-3-Chloro-2-propene-1-ol + NAD+ <=> trans-3-Chloroallyl aldehyde + NADH + H+ (R05233, EC 1.1.1.1). Catalysed by acetaldehyde dehydrogenase / alcohol dehydrogenase: adhE.
* cis-3-Chloro-2-propene-1-ol <=> cis-3-Chloroallyl aldehyde. cis-3-Chloro-2-propene-1-ol + NAD+ <=> cis-3-Chloroallyl aldehyde + NADH + H+ (R05234, EC 1.1.1.1). Catalysed by acetaldehyde dehydrogenase / alcohol dehydrogenase: adhE.
* 3-Vinylcatechol <=> 2-Hydroxy-6-oxoocta-2,4,7-trienoate. 3-Vinylcatechol + Oxygen <=> 2-Hydroxy-6-oxoocta-2,4,7-trienoate (R05404, EC 1.13.11.2). Catalysed by catechol 2,3-dioxygenase: KQ224_03675.
* 4-Chlorocatechol <=> 5-Chloro-2-hydroxymuconic semialdehyde. 4-Chlorocatechol + Oxygen <=> 5-Chloro-2-hydroxymuconic semialdehyde (R05406, EC 1.13.11.2). Catalysed by catechol 2,3-dioxygenase: KQ224_03675.
* 1-Hydroxymethylnaphthalene <=> 1-Naphthaldehyde. 1-Hydroxymethylnaphthalene + NAD+ <=> 1-Naphthaldehyde + NADH + H+ (R06917, EC 1.1.1.1). Catalysed by acetaldehyde dehydrogenase / alcohol dehydrogenase: adhE.
* (2-Naphthyl)methanol <=> 2-Naphthaldehyde. (2-Naphthyl)methanol + NAD+ <=> 2-Naphthaldehyde + NADH + H+ (R06927, EC 1.1.1.1). Catalysed by acetaldehyde dehydrogenase / alcohol dehydrogenase: adhE.
* 2-Phenylacetamide <=> Phenylacetic acid. 2-Phenylacetamide + H2O <=> Phenylacetic acid + Ammonia (R02540, EC 3.5.1.4). Catalysed by amidase: KQ224_08945.
* Benzamide <=> Benzoate. Benzamide + H2O <=> Benzoate + Ammonia (R05590, EC 3.5.1.4). Catalysed by amidase: KQ224_08945.

## Modules complete in this genome
* Pentose phosphate pathway, oxidative phase, glucose-6P => ribulose-5P (M00006)
* Phosphate acetyltransferase-acetate kinase pathway, acetyl-CoA => acetate (M00579)
